Glyoxylate and dicarboxylate metabolism in an organism or community that the file does not name
Subsystem of ixeh674 (xw685813-arch/ecixeh674), a genome-scale metabolic model of an organism or community that the file does not name. It holds 3 reactions and 7 genes.
The model file names no subsystems; reactions are grouped by the subsystem or pathway that their identifiers have in BiGG, VMH, KEGG or MetaCyc, so a group may be only a fragment of its pathway.

1. aldehyde dehydrogenase (glyoxylate, NAD)
   H2O + NAD + Glyoxalate <-> NADH + 2 H+ + Oxalate  (cytosol)
   Genes: Ethha_0578 and Ethha_0625
   MetaNetX MNXR100304

2. 2-Phosphoglycolate phosphohydrolase, EC 3.1.3.18
   H2O + 2-Phosphoglycolate -> Phosphate + Glycolate  (cytosol)
   Genes: Ethha_1080 and Ethha_0831 and Ethha_2770
   Rhea 14372, 14370; KEGG R01334; MetaNetX MNXR102543

3. (R,R)-tartrate hydro-lyase (oxaloacetate-forming), EC 4.2.1.32
   Tartrate -> H2O + Oxaloacetate  (cytosol)
   Genes: Ethha_0738 or Ethha_0737
   Rhea 15416; KEGG R00339; MetaNetX MNXR104718

Genes: Ethha_0578, Ethha_0625, Ethha_1080, Ethha_0831, Ethha_2770, Ethha_0738, Ethha_0737